Path2Models BMID000000140716: One carbon pool by folate
Organism: Synechocystis sp. PCC 6803 substr. PCC-N
22 reactions and 21 genes.
The model assigns no subsystems; reactions are grouped by the KEGG pathway of their KEGG reaction, so a group may be only a fragment of its pathway. Arrows are two-way because the pipeline did not curate directions.

1. 5,10-methylenetetrahydrofolate,NADPH:dUMP C-methyltransferase (MNXR16754_i), EC 2.1.1.148
   H(+) + (6R)-5,10-methylenetetrahydrofolate + dUMP + NADPH <=> dTMP + NADP(+) + (6S)-5,6,7,8-tetrahydrofolate  (intracellular)
   Genes: SYNPCCN_0498 or MetaCyc_GJOT_504_MONOMER

2. 5,10-Methylenetetrahydrofolate:dUMP C-methyltransferase (MNXR5095_i), EC 2.1.1.45
   (6R)-5,10-methylenetetrahydrofolate + dUMP <=> dTMP + dihydrofolate(2-)  (intracellular)

3. 5,6,7,8-tetrahydrofolate:NADP+ oxidoreductase (MNXR1561_i), EC 1.5.1.3
   H(+) + dihydrofolate(2-) + NADPH <=> NADP(+) + (6S)-5,6,7,8-tetrahydrofolate  (intracellular)
   Genes: MetaCyc_GJOT_1168_MONOMER

4. 5-methyltetrahydrofolate:NADP+ oxidoreductase (MNXR3645_i), EC 1.5.1.20, 1.7.99.5
   H(+) + (6R)-5,10-methylenetetrahydrofolate + NADPH <=> 5-methyltetrahydrofolate(2-) + NADP(+)  (intracellular)
   Genes: SYNPCCN_1146

5. 5-Methyltetrahydrofolate:L-homocysteine S-methyltransferase (MNXR3495_i), EC 2.1.1.13, 2.1.1.14
   L-methionine zwitterion + (6S)-5,6,7,8-tetrahydrofolate <=> homocysteine zwitterion + 5-methyltetrahydrofolate(2-)  (intracellular)
   Genes: SYNPCCN_2473 or MetaCyc_GJOT_2517_MONOMER

6. 5-methyltetrahydrofolate:NAD+ oxidoreductase (MNXR3644_i), EC 1.5.1.20
   H(+) + NADH(2-) + (6R)-5,10-methylenetetrahydrofolate <=> 5-methyltetrahydrofolate(2-) + NAD(+)  (intracellular)
   Genes: SYNPCCN_1146 or MetaCyc_GJOT_1161_MONOMER

7. 5-methyltetrahydrofolate:ferredoxin oxidoreductase (MNXR8683_i), EC 1.5.7.1
   2 H(+) + 2 reduced ferredoxin + (6R)-5,10-methylenetetrahydrofolate <=> 2 oxidized ferredoxin + 5-methyltetrahydrofolate(2-)  (intracellular)
   Genes: SYNPCCN_1146

8. Trimethylsulfonium:tetrahydrofolate N-methyltransferase (MNXR15078_i), EC 2.1.1.19
   H(+) + 5-methyltetrahydrofolate(2-) + dimethyl sulfide <=> trimethylsulfonium + (6S)-5,6,7,8-tetrahydrofolate  (intracellular)

9. 10-Formyltetrahydrofolate:5'-phosphoribosylglycinamide formyltransferase (MNXR2551_i), EC 2.1.2.2
   H(+) + N(2)-formyl-N(1)-(5-phospho-D-ribosyl)glycinamide(2-) + (6S)-5,6,7,8-tetrahydrofolate <=> 10-formyltetrahydrofolate(2-) + N(1)-(5-phospho-D-ribosyl)glycinamide(1-)  (intracellular)
   Genes: SYNPCCN_1226 or SYNPCCN_2347 or SYNPCCN_3153 or MetaCyc_GJOT_2390_MONOMER

10. 10-Formyltetrahydrofolate:5'-phosphoribosyl-5-amino-4-imidazolecarboxamide formyltransferase (MNXR588_i), EC 2.1.2.3
   10-formyltetrahydrofolate(2-) + 5-amino-1-(5-phospho-D-ribosyl)imidazole-4-carboxamide(2-) <=> 5-formamido-1-(5-phospho-D-ribosyl)imidazole-4-carboxamide(2-) + (6S)-5,6,7,8-tetrahydrofolate  (intracellular)
   Genes: SYNPCCN_3153 or SYNPCCN_1226 or SYNPCCN_2347 or MetaCyc_GJOT_3212_MONOMER

11. 5,10-Methylenetetrahydrofolate:glycine hydroxymethyltransferase (MNXR2619_i), EC 2.1.2.1
   (6R)-5,10-methylenetetrahydrofolate + H2O + glycine <=> L-serine + (6S)-5,6,7,8-tetrahydrofolate  (intracellular)
   Genes: SYNPCCN_0549 or SYNPCCN_2093 or MetaCyc_GJOT_555_MONOMER

12. S-aminomethyldihydrolipoylprotein:(6S)-tetrahydrofolate aminomethyltransferase (ammonia-forming) (MNXR55550_i), EC 2.1.2.10
   NH4(+) + dihydrolipoylprotein + (6R)-5,10-methylenetetrahydrofolate <=> (6S)-5,6,7,8-tetrahydrofolate + S(8)-aminomethyldihydrolipoylprotein  (intracellular)
   Genes: SYNPCCN_2093 or SYNPCCN_0549

13. 10-Formyltetrahydrofolate amidohydrolase (MNXR2317_i), EC 3.5.1.10
   H2O + 10-formyltetrahydrofolate(2-) <=> H(+) + formate + (6S)-5,6,7,8-tetrahydrofolate  (intracellular)
   Genes: SYNPCCN_2304 or MetaCyc_GJOT_2346_MONOMER

14. Formate:tetrahydrofolate ligase (ADP-forming) (MNXR2319_i), EC 3.5.4.9, 6.3.4.3
   ATP + formate + (6S)-5,6,7,8-tetrahydrofolate <=> 10-formyltetrahydrofolate(2-) + ADP + phosphate  (intracellular)
   Genes: SYNPCCN_1226 or SYNPCCN_2347 or SYNPCCN_3153 or MetaCyc_GJOT_2208_MONOMER

15. 5,10-Methenyltetrahydrofolate 5-hydrolase (decyclizing) (MNXR3641_i), EC 3.5.4.9, 6.3.4.3
   H2O + (6R)-5,10-methenyltetrahydrofolate <=> H(+) + 10-formyltetrahydrofolate(2-)  (intracellular)
   Genes: SYNPCCN_2173 or MetaCyc_GJOT_2208_MONOMER

16. 10-Formyltetrahydrofolate:L-methionyl-tRNA N-formyltransferase (MNXR55425_i), EC 2.1.2.9
   (6S)-5,6,7,8-tetrahydrofolate + N-formylmethionyl-tRNA(fMet) <=> 10-formyltetrahydrofolate(2-) + Met-tRNA(Met)  (intracellular)
   Genes: SYNPCCN_2336

17. R04326 (MNXR15637_i), EC 2.1.2.2
   H2O + N(1)-(5-phospho-D-ribosyl)glycinamide(1-) + (6R)-5,10-methenyltetrahydrofolate <=> 2 H(+) + N(2)-formyl-N(1)-(5-phospho-D-ribosyl)glycinamide(2-) + (6S)-5,6,7,8-tetrahydrofolate  (intracellular)
   Genes: SYNPCCN_1226 or SYNPCCN_2347

18. 5,10-Methylenetetrahydrofolate:D-alanine 2-hydroxymethyltransferase (MNXR14750_i), EC 2.1.2.7
   D-alanine zwitterion + (6R)-5,10-methylenetetrahydrofolate + H2O <=> 2-methylserine zwitterion + (6S)-5,6,7,8-tetrahydrofolate  (intracellular)
   Genes: SYNPCCN_0549 or SYNPCCN_2093

19. 5,10-methylenetetrahydrofolate:NAD+ oxidoreductase (MNXR3643_i), EC 1.5.1.15, 1.5.1.5
   (6R)-5,10-methylenetetrahydrofolate + NAD(+) <=> NADH(2-) + (6R)-5,10-methenyltetrahydrofolate  (intracellular)
   Genes: SYNPCCN_2173 or MetaCyc_GJOT_2208_MONOMER

20. 5,10-methylenetetrahydrofolate:NADP+ oxidoreductase (MNXR3642_i), EC 1.5.1.5
   (6R)-5,10-methylenetetrahydrofolate + NADP(+) <=> (6R)-5,10-methenyltetrahydrofolate + NADPH  (intracellular)
   Genes: SYNPCCN_2173 or MetaCyc_GJOT_2208_MONOMER

21. 5-Formyltetrahydrofolate cyclo-ligase (ADP-forming) (MNXR55443_i), EC 6.3.3.2
   H(+) + ATP + 5-Formyltetrahydrofolate <=> H(+) + (6R)-5,10-methenyltetrahydrofolate + ADP + phosphate  (intracellular)
   Genes: SYNPCCN_0483

22. S-Aminomethyldihydrolipoylprotein:(6S)-tetrahydrofolate aminomethyltransferase (ammonia-forming) (MNXR55428_i), EC 2.1.2.10
   H2O + (6R)-5,10-methenyltetrahydrofolate <=> H(+) + 5-Formyltetrahydrofolate  (intracellular)
   Genes: SYNPCCN_2093

Genes: SYNPCCN_1226, SYNPCCN_2347, SYNPCCN_3153, MetaCyc_GJOT_2390_MONOMER, MetaCyc_GJOT_3212_MONOMER, SYNPCCN_0498, MetaCyc_GJOT_504_MONOMER, SYNPCCN_0549, SYNPCCN_2093, MetaCyc_GJOT_555_MONOMER, SYNPCCN_2473, MetaCyc_GJOT_2517_MONOMER, SYNPCCN_2304, MetaCyc_GJOT_2346_MONOMER, SYNPCCN_1146, MetaCyc_GJOT_1161_MONOMER, SYNPCCN_2173, MetaCyc_GJOT_2208_MONOMER, SYNPCCN_0483, SYNPCCN_2336, MetaCyc_GJOT_1168_MONOMER